Cardiolipin Biosynthesis CL(8:0/8:0/10:0/10:0) (SMP0288282)

Organism: Homo sapiens
Category: Metabolite Pathway / Metabolic

Reactions among these elements:
1. Dihydroxyacetone phosphate + NADH => Glycerol 3-phosphate + NAD; catalyst: Glycerol-3-phosphate dehydrogenase [NAD(+)], cytoplasmic (GPD1)
2. Octanoyl-CoA + Glycerol 3-phosphate => Coenzyme A + LysoPA(8:0/0:0); catalyst: Glycerol-3-phosphate acyltransferase (GPAM)
3. LysoPA(8:0/0:0) + Octanoyl-CoA => Coenzyme A + PA(8:0/8:0); catalyst: 1-Acyl-sn-glycerol-3-phosphate acyltransferase epsilon

Proteins:
Glycerol-3-phosphate dehydrogenase [NAD(+)], cytoplasmic (GPD1, P21695); 1-Acyl-sn-glycerol-3-phosphate acyltransferase epsilon (AGPAT5, Q9NUQ2); Phosphatidate cytidylyltransferase 2 (CDS2, O95674); CDP-diacylglycerol--glycerol-3-phosphate 3-phosphatidyltransferase, mitochondrial (PGS1, Q32NB8); Phosphatidylglycerophosphatase and protein-tyrosine phosphatase 1 (PTPMT1, Q8WUK0); Cardiolipin synthase (CRLS1, Q9UJA2); Glycerol-3-phosphate acyltransferase

Genes in the diagram:
GPAM

Metabolites:
CDP-DG(10:0/10:0); Coenzyme A; Cytidine monophosphate; Cytidine triphosphate; Dihydroxyacetone phosphate; Glycerol 3-phosphate; Hydrogen Ion; LysoPA(8:0/0:0); NAD; NADH; Octanoyl-CoA; PA(8:0/8:0); PG(16:0/16:0); Phosphate; Pyrophosphate; Water

Summary:
Cardiolipin (CL) is an important component of the inner mitochondrial membrane where it constitutes about 20% of the total lipid composition. It is essential for the optimal function of numerous enzymes that are involved in mitochondrial energy metabolism (Wikipedia). Cardiolipin biosynthesis occurs mainly in the mitochondria, but there also exists an alternative synthesis route for CDP-diacylglycerol that takes place in the endoplasmic reticulum. This second route may supplement this pathway. All membrane-localized enzymes are coloured dark green in the image. First, dihydroxyacetone phosphate (or glycerone phosphate) from glycolysis is used by the cytosolic enzyme glycerol-3-phosphate dehydrogenase [NAD(+)] to synthesize sn-glycerol 3-phosphate. Second, the mitochondrial outer membrane enzyme glycerol-3-phosphate acyltransferase esterifies an acyl-group to the sn-1 position of sn-glycerol 3-phosphate to form 1-acyl-sn-glycerol 3-phosphate (lysophosphatidic acid or LPA). Third, the enzyme 1-acyl-sn-glycerol-3-phosphate acyltransferase converts LPA into phosphatidic acid (PA or 1,2-diacyl-sn-glycerol 3-phosphate) by esterifying an acyl-group to the sn-2 position of the glycerol backbone. PA is then transferred to the inner mitochondrial membrane to continue cardiolipin synthesis. Fourth, magnesium-dependent phosphatidate cytidylyltransferase catalyzes the conversion of PA into CDP-diacylglycerol. Fifth, CDP-diacylglycerol--glycerol-3-phosphate 3-phosphatidyltransferase synthesizes phosphatidylglycerophosphate (PGP). Sixth, phosphatidylglycerophosphatase and protein-tyrosine phosphatase dephosphorylates PGP to form phosphatidylglycerol (PG). Last, cardiolipin synthase catalyzes the synthesis of cardiolipin by transferring a phosphatidyl group from a second CDP-diacylglycerol to PG. It requires a divalent metal cation cofactor.

References:
PMID 16678169, PMID 21173190, PMID 22409430, PMID 16460752, PMID 24549054, PMID 7772607, PMID 14702039, PMID 17974005